One subsystem of SRR9220004.asm1 (Gibbons-Lab/2021_microbiome_course_data), a genome-scale metabolic model of an organism or community that the file does not name: 27 reactions and 20 genes.
The model file names no subsystems; reactions are grouped by the subsystem or pathway that their identifiers have in BiGG, VMH, KEGG or MetaCyc, so a group may be only a fragment of its pathway.

reaction | equation | compartment | EC | gene rule | PMID
4-aminobutyrate transaminase | 4-Aminobutanoate + 2-Oxoglutarate => L-Glutamate + Succinic semialdehyde | cytosol | 2.6.1.19 | k141_16_348 or k141_18_437 | -
N-acetylglutamate synthase | Acetyl-CoA + L-Glutamate => N-Acetyl-L-glutamate + CoA + H+ | cytosol | 2.3.1.1 | k141_16_349 or k141_16_350 | -
Acetylglutamate kinase | N-Acetyl-L-glutamate + ATP => N-Acetyl-L-glutamyl 5-phosphate + ADP | cytosol | 2.7.2.8 | k141_16_349 | -
N-acetyl-g-glutamyl-phosphate reductase | N-Acetyl-L-glutamate 5-semialdehyde + NADP+ + Phosphate <=> N-Acetyl-L-glutamyl 5-phosphate + H+ + NADPH | cytosol | 1.2.1.38 | k141_16_351 | -
Acetylornithine transaminase | N2-Acetyl-L-ornithine + 2-Oxoglutarate <=> N-Acetyl-L-glutamate 5-semialdehyde + L-Glutamate | cytosol | 2.6.1.11 | k141_16_348 or k141_18_437 | -
Glutamate 5-kinase | ATP + L-Glutamate => ADP + L-Glutamate 5-phosphate | cytosol | 2.7.2.11 | k141_16_313 or k141_18_305 | -
Glutamate-5-semialdehyde dehydrogenase | L-Glutamate 5-phosphate + H+ + NADPH => L-Glutamate 5-semialdehyde + NADP+ + Phosphate | cytosol | 1.2.1.41 | k141_16_313 | -
L-glutamate 5-semialdehyde dehydratase (spontaneous) | L-Glutamate 5-semialdehyde => 1-Pyrroline-5-carboxylate + H2O + H+ | cytosol | - | none (spontaneous) | -
Pyrroline-5-carboxylate reductase | 1-Pyrroline-5-carboxylate + 2 H+ + NADPH => NADP+ + L-Proline | cytosol | 1.5.1.2 | k141_38_21 | -
Pyrroline-5-carboxylate reductase(nadh) | 1-Pyrroline-5-carboxylate + 2 H+ + NADH => NAD+ + L-Proline | cytosol | 1.5.1.2, 1.5.99.8 | k141_38_21 | -
Ornithine transaminase | 2-Oxoglutarate + Ornithine <=> L-Glutamate 5-semialdehyde + L-Glutamate | cytosol | 2.6.1.13 | k141_16_348 or k141_18_437 | -
Glutamate 5 semialdehyde dehydrogenase | L-Glutamate 5-phosphate + H+ + NADH => L-Glutamate 5-semialdehyde + NAD+ + Phosphate | cytosol | 1.2.1.41 | k141_16_313 | -
Succinate-semialdehyde dehydrogenase (NAD) | H2O + NAD+ + Succinic semialdehyde => 2 H+ + NADH + Succinate | cytosol | 1.2.1.16, 1.2.1.24 | k141_18_380 | -
Succinate-semialdehyde dehydrogenase (NADP) | H2O + NADP+ + Succinic semialdehyde => 2 H+ + NADPH + Succinate | cytosol | 1.2.1.16, 1.2.1.79 | k141_18_380 | -
Acetylornithine deacetylase | N2-Acetyl-L-ornithine + H2O => Acetate + Ornithine | cytosol | 3.5.1.14, 3.5.1.16 | k141_16_350 or k141_42_58 | -
Ornithine carbamoyltransferase | Carbamoyl phosphate + Ornithine <=> L-Citrulline + H+ + Phosphate | cytosol | 2.1.3.3 | k141_16_347 | -
Argininosuccinate synthase | L-Aspartate + ATP + L-Citrulline => AMP + N(omega)-(L-Arginino)succinate + H+ + Diphosphate | cytosol | 6.3.4.5 | k141_16_344 or k141_16_345 | -
Argininosuccinate lyase | N(omega)-(L-Arginino)succinate <=> L-Arginine + Fumarate | cytosol | 4.3.2.1 | k141_16_344 or k141_38_79 | -
L Arginine pyruvate transaminase | L-Arginine + Pyruvate <=> 2-Oxoarginine + L-Alanine | cytosol | 2.6.1.84 | k141_14_32 | -
Carbamoyl-phosphate synthase (glutamine-hydrolysing) | 2 ATP + L-Glutamine + H2O + Bicarbonate => 2 ADP + Carbamoyl phosphate + L-Glutamate + 2 H+ + Phosphate | cytosol | 6.3.5.5 | k141_16_163 or k141_38_100 or k141_38_99 or (k141_18_272 and k141_38_99) or (k141_38_100 and k141_38_99) | -
5-methylthioribose kinase | 5-Methylthio-D-ribose + ATP => 5-Methylthio-5-deoxy-D-ribose 1-phosphate + ADP + H+ | cytosol | 2.7.1.100 | - | -
5-methylthioribose-1-phosphate isomerase | 5-Methylthio-5-deoxy-D-ribose 1-phosphate <=> 5-Methylthio-5-deoxy-D-ribulose 1-phosphate | cytosol | 5.3.1.23 | - | -
5-Methylthio-5-deoxy-D-ribulose 1-phosphate dehydratase | 5-Methylthio-5-deoxy-D-ribulose 1-phosphate => 2,3-diketo-5-methylthio-1-phosphopentane + H2O | cytosol | 4.2.1.109 | - | -
L erythro 4 Hydroxyglutamate2 oxoglutarate aminotransferase | 2-Oxoglutarate + L erythro 4 Hydroxyglutamate => 4 Hydroxy 2 oxoglutarate + L-Glutamate | cytosol | 2.6.1.23 | k141_18_306 | -
L hydroxyproline reductase  NADP | L 1 Pyrroline 3 hydroxy 5 carboxylate + 2 H+ + NADPH <=> Trans 4 Hydroxy L proline + NADP+ | cytosol | 1.5.1.12, 1.5.1.2 | k141_38_21 | -
Trans-4-Hydroxy-L-proline:NAD+ 5-oxidoreductase Arginine and proline metabolism EC:1.5.1.2 | Trans 4 Hydroxy L proline + NAD+ <=> L 1 Pyrroline 3 hydroxy 5 carboxylate + 2 H+ + NADH | cytosol | 1.5.1.12, 1.5.1.2 | k141_38_21 | -
PY5CDHE | L 1 Pyrroline 3 hydroxy 5 carboxylate + 2 H2O + NADP+ => L erythro 4 Hydroxyglutamate + H+ + NADPH | cytosol | - | - | -

Subsystem: Arginine and proline metabolism